Lysine metabolism in Staphylococcus aureus M1093
Subsystem of AGORA2 Staphylococcus aureus M1093, a genome-scale metabolic model of Staphylococcus aureus M1093, version 2.01. It holds 8 reactions and 8 genes.

- L-Aspartate 4-semialdehyde + Pyruvate ⇌ 4-hydroxy-tetrahydrodipicolinate + Water + proton in the cytosol. 4-hydroxy-tetrahydrodipicolinate synthase, encoded by 1158467.3.1092.peg.
- 4-hydroxy-tetrahydrodipicolinate + proton + Nicotinamide adenine dinucleotide - reduced ⇌ Water + Nicotinamide adenine dinucleotide + 2,3,4,5-Tetrahydrodipicolinate in the cytosol. 4-hydroxy-tetrahydrodipicolinate reductase, encoded by 1158467.3.1093.peg.
- L-glutamate + Water + proton + 2,3,4,5-Tetrahydrodipicolinate → LL-2,6-Diaminoheptanedioate + 2-Oxoglutarate in the cytosol. L,L-diaminopimelate aminotransferase (irreversible), encoded by 1158467.3.1094.peg.
- LL-2,6-Diaminoheptanedioate ⇌ meso-2,6-Diaminoheptanedioate in the cytosol. diaminopimelate epimerase (EC 5.1.1.7), encoded by U5O_RS09460. MetaNetX MNXR1432.
- meso-2,6-Diaminoheptanedioate + proton → Carbon dioxide + L-lysine in the cytosol. diaminopimelate decarboxylase (EC 4.1.1.20), encoded by 1158467.3.1386_21.peg. MetaNetX MNXR1430.
- proton + L-lysine → 1,5-Diaminopentane + Carbon dioxide in the cytosol. lysine decarboxylase (EC 4.1.1.18), encoded by U5O_RS04870. MetaNetX MNXR3346.
- 2-Oxoglutarate + N6-Acetyl-LL-2,6-diaminoheptanedioate ⇌ N Acetyl L 2 amino 6 oxopimelate + L-glutamate in the cytosol. Acetyl-L,L-diaminopimelate aminotransferase (EC 2.6.1.-), encoded by 1158467.3.1095.peg. MetaNetX MNXR36038.
- Water + N6-Acetyl-LL-2,6-diaminoheptanedioate → LL-2,6-Diaminoheptanedioate + Acetate in the cytosol. N-acetyl-L,L-diaminopimelate deacetylase irreversible, encoded by 1158467.3.1096_18.peg.

Genes: 1158467.3.1094.peg, 1158467.3.1093.peg, 1158467.3.1092.peg, 1158467.3.1095.peg, 1158467.3.1096_18.peg, 1158467.3.1386_21.peg, U5O_RS09460, U5O_RS04870